Path2Models BMID000000140359: Amino sugar and nucleotide sugar metabolism
Organism: Clostridium botulinum (strain Hall / ATCC 3502 / NCTC 13319 / Type A)
40 reactions and 59 genes.
The model assigns no subsystems; reactions are grouped by the KEGG pathway of their KEGG reaction, so a group may be only a fragment of its pathway. Arrows are two-way because the pipeline did not curate directions.

1. UDP-glucose 4-epimerase, EC 5.1.3.2
   UDP-D-glucose(2-) <-> UDP-alpha-D-galactose  (intracellular)
   Genes: CLC_2552 or CLC_2653 or MetaCyc_GIWX_2617_MONOMER

2. UDP-N-acetyl-D-glucosamine 2-epimerase, EC 3.2.1.-, 3.2.1.183, 5.1.3.14
   H2O + UDP-N-acetyl-alpha-D-glucosamine(2-) <-> H(+) + UDP + N-acetyl-alpha-D-mannosamine  (intracellular)
   Genes: CLC_0196

3. phosphoenolpyruvate:N-acetyl-D-mannosamine C-(1-carboxyvinyl)transferase (phosphate-hydrolysing, 2-carboxy-2-oxoethyl-forming), EC 2.5.1.56, 4.1.3.19
   H2O + N-acetyl-alpha-D-mannosamine + phosphoenolpyruvate <-> N-acetylneuraminate + phosphate  (intracellular)
   Genes: CLC_2553

4. N-Acetyl-D-glucosamine-6-phosphate amidohydrolase, EC 3.5.1.25
   H2O + N-acetyl-D-glucosamine 6-phosphate <-> acetate + 2-ammonio-2-deoxy-D-glucopyranose 6-phosphate(1-)  (intracellular)
   Genes: CLC_2711 or MetaCyc_GIWX_2675_MONOMER

5. L-glutamine:D-fructose-6-phosphate isomerase (deaminating), EC 2.6.1.16
   L-glutamine zwitterion + beta-D-fructofuranose 6-phosphate(2-) <-> 2-ammonio-2-deoxy-D-glucopyranose 6-phosphate(1-) + L-glutamate  (intracellular)
   Genes: CLC_3355 or CLC_0094 or CLC_2710 or MetaCyc_GIWX_3302_MONOMER

6. D-glucosamine-6-phosphate aminohydrolase (ketol isomerizing), EC 3.5.99.6
   H2O + 2-ammonio-2-deoxy-D-glucopyranose 6-phosphate(1-) <-> NH4(+) + beta-D-fructofuranose 6-phosphate(2-)  (intracellular)
   Genes: CLC_2710 or CLC_0094 or CLC_3355 or MetaCyc_GIWX_2674_MONOMER

7. alpha-D-Glucose 6-phosphate ketol-isomerase, EC 5.3.1.9
   beta-D-fructofuranose 6-phosphate(2-) <-> alpha-D-glucose 6-phosphate(2-)  (intracellular)
   Genes: CLC_3221 or MetaCyc_GIWX_3169_MONOMER

8. Protein-N(pai)-phosphohistidine:sugar N(pai)-phosphotransferase, EC 2.7.1.69
   2 H(+) + alpha-D-glucose 6-phosphate(2-) + Protein histidine <-> D-glucopyranose + Protein N(pi)-phospho-L-histidine  (intracellular)
   Genes: CLC_0327 or CLC_0330 or CLC_0338 or CLC_0347 or CLC_0349 or CLC_1633 or CLC_2628

9. Protein-N(pai)-phosphohistidine:sugar N(pai)-phosphotransferase, EC 2.7.1.69
   2 H(+) + D-mannopyranose 6-phosphate(2-) + Protein histidine <-> D-mannopyranose + Protein N(pi)-phospho-L-histidine  (intracellular)
   Genes: CLC_2721

10. Protein-N(pai)-phosphohistidine:sugar N(pai)-phosphotransferase, EC 2.7.1.69
   2 H(+) + N-acetyl-beta-muramate 6-phosphate + Protein histidine <-> N-acetylmuramate + Protein N(pi)-phospho-L-histidine  (intracellular)
   Genes: CLC_0330 or CLC_0338 or CLC_0349 or CLC_2628

11. Protein-N(pai)-phosphohistidine:sugar N(pai)-phosphotransferase, EC 2.7.1.69
   2 H(+) + 2-ammonio-2-deoxy-D-glucopyranose 6-phosphate(1-) + Protein histidine <-> 2-ammonio-2-deoxy-D-glucopyranose + Protein N(pi)-phospho-L-histidine  (intracellular)
   Genes: CLC_1364 or CLC_2714

12. Protein-N(pai)-phosphohistidine:sugar N(pai)-phosphotransferase, EC 2.7.1.69
   2 H(+) + N-acetyl-D-glucosamine 6-phosphate + Protein histidine <-> N-acetyl-D-glucosamine + Protein N(pi)-phospho-L-histidine  (intracellular)
   Genes: CLC_2715

13. D-Mannitol:NAD+ 2-oxidoreductase, EC 3.2.1.14
   H2O + chitin <-> N-acetyl-D-glucosamine + chitin  (intracellular)
   Genes: CLC_1109 or CLC_1134 or CLC_2709

14. [1,4-(N-Acetyl-beta-D-glucosaminyl)]n glycanohydrolase, EC 3.2.1.14
   H2O + chitin <-> N-acetyl-D-glucosaminide + chitin  (intracellular)
   Genes: CLC_1109 or CLC_1134 or CLC_2709

15. ATP:D-mannose 6-phosphotransferase, EC 2.7.1.1, 2.7.1.7
   H(+) + D-mannopyranose 6-phosphate(2-) + ADP <-> D-mannopyranose + ATP  (intracellular)
   Genes: CLC_2721

16. alpha-D-Glucose 1-phosphate 1,6-phosphomutase, EC 5.4.2.10, 5.4.2.2, 5.4.2.5, 5.4.2.6, 5.4.2.8
   alpha-D-glucose 6-phosphate(2-) <-> alpha-D-glucose 1-phosphate(2-)  (intracellular)
   Genes: CLC_3018 or MetaCyc_GIWX_2981_MONOMER or MetaCyc_GIWX_3540_MONOMER

17. UTP:alpha-D-glucose-1-phosphate uridylyltransferase, EC 2.7.7.9
   H(+) + diphosphate(3-) + UDP-D-glucose(2-) <-> H(+) + UTP (3-) + alpha-D-glucose 1-phosphate(2-)  (intracellular)
   Genes: CLC_3016 or MetaCyc_GIWX_2979_MONOMER

18. CTP:alpha-D-glucose-1-phosphate cytidylyltransferase, EC 2.7.7.33
   H(+) + diphosphate(3-) + CDP-D-glucose(2-) <-> H(+) + CTP(3-) + alpha-D-glucose 1-phosphate(2-)  (intracellular)
   Genes: CLC_2592 or MetaCyc_GIWX_2556_MONOMER

19. UTP:N-acetyl-alpha-D-glucosamine-1-phosphate uridylyltransferase, EC 2.7.7.23
   H(+) + diphosphate(3-) + UDP-N-acetyl-alpha-D-glucosamine(2-) <-> H(+) + UTP (3-) + N-acetyl-alpha-D-glucosamine 1-phosphate(2-)  (intracellular)
   Genes: CLC_3523 or MetaCyc_GIWX_3457_MONOMER

20. Acetyl-CoA:D-glucosamine-1-phosphate N-acetyltransferase, EC 2.3.1.157
   H(+) + CoA + N-acetyl-alpha-D-glucosamine 1-phosphate(2-) <-> acetyl-CoA(4-) + alpha-D-glucosamine 1-phosphate(1-)  (intracellular)
   Genes: CLC_3523 or MetaCyc_GIWX_3457_MONOMER

21. acetyl-CoA:D-glucosamine-6-phosphate N-acetyltransferase, EC 2.3.1.4
   H(+) + CoA + N-acetyl-D-glucosamine 6-phosphate <-> acetyl-CoA(4-) + 2-ammonio-2-deoxy-D-glucopyranose 6-phosphate(1-)  (intracellular)
   Genes: CLC_2711

22. D-Glucosamine 1-phosphate 1,6-phosphomutase, EC 5.4.2.10, 5.4.2.2
   alpha-D-glucosamine 1-phosphate(1-) <-> 2-ammonio-2-deoxy-D-glucopyranose 6-phosphate(1-)  (intracellular)
   Genes: CLC_3365 or MetaCyc_GIWX_3312_MONOMER

23. ATP:alpha-D-glucose 6-phosphotransferase, EC 2.7.1.1, 2.7.1.2
   H(+) + alpha-D-glucose 6-phosphate(2-) + ADP <-> ATP + alpha-D-glucose  (intracellular)
   Genes: CLC_1631

24. Polyphosphate:D-glucose 6-phosphotransferase, EC 2.7.1.63
   an oligophosphate + alpha-D-glucose <-> an oligophosphate + alpha-D-glucose 6-phosphate(2-)  (intracellular)
   Genes: CLC_1631

25. D-mannose-6-phosphate aldose-ketose-isomerase, EC 5.3.1.8
   beta-D-fructofuranose 6-phosphate(2-) <-> D-mannopyranose 6-phosphate(2-)  (intracellular)
   Genes: CLC_0468 or MetaCyc_GIWX_130_MONOMER or MetaCyc_GIWX_443_MONOMER

26. D-mannose 6-phosphate 1,6-phosphomutase, EC 5.4.2.8
   alpha-D-mannose 1-phosphate(2-) <-> D-mannopyranose 6-phosphate(2-)  (intracellular)
   Genes: MetaCyc_GIWX_2981_MONOMER or MetaCyc_GIWX_3540_MONOMER

27. ATP:D-fructose 6-phosphotransferase, EC 2.7.1.1, 2.7.1.4
   H(+) + ADP + beta-D-fructofuranose 6-phosphate(2-) <-> beta-D-fructofuranose + ATP  (intracellular)
   Genes: MetaCyc_GIWX_1599_MONOMER

28. UDP-N-acetyl-D-glucosamine 2-epimerase, EC 5.1.3.14
   UDP-N-acetyl-alpha-D-glucosamine(2-) <-> UDP-N-acetyl-alpha-D-mannosamine  (intracellular)
   Genes: CLC_0196 or MetaCyc_GIWX_176_MONOMER or MetaCyc_GIWX_2965_MONOMER

29. Phosphoenolpyruvate:UDP-N-acetyl-D-glucosamine 1-carboxyvinyl-transferase, EC 2.5.1.7
   UDP-N-acetyl-alpha-D-glucosamine(2-) + phosphoenolpyruvate <-> UDP-N-acetyl-3-O-(1-carboxylatovinyl)-alpha-D-glucosamine + phosphate  (intracellular)
   Genes: CLC_0207 or CLC_3545 or MetaCyc_GIWX_187_MONOMER or MetaCyc_GIWX_3478_MONOMER

30. UDP-N-acetylmuramate:NADP+ oxidoreductase, EC 1.1.1.158
   H(+) + NADH(2-) + UDP-N-acetyl-3-O-(1-carboxylatovinyl)-alpha-D-glucosamine <-> UDP-N-acetyl-alpha-D-muramate + NAD(+)  (intracellular)
   Genes: CLC_3321

31. UDP-N-acetyl-D-glucosamine:NAD+ 6-oxidoreductase, EC 1.1.1.136
   H2O + UDP-N-acetyl-alpha-D-glucosamine(2-) + 2 NAD(+) <-> 3 H(+) + 2 NADH(2-) + UDP-N-2-acetamido-2-deoxy-alpha-D-glucuronate  (intracellular)
   Genes: CLC_3010

32. GDP-D-mannose:NAD+ 6-oxidoreductase, EC 1.1.1.132
   H2O + 2 NAD(+) + GDP-alpha-D-mannose <-> 3 H(+) + 2 NADH(2-) + GDP-D-mannuronate  (intracellular)
   Genes: MetaCyc_GIWX_2973_MONOMER

33. UDP-glucose:NAD+ 6-oxidoreductase, EC 1.1.1.22
   H2O + UDP-D-glucose(2-) + 2 NAD(+) <-> 3 H(+) + 2 NADH(2-) + UDP-alpha-D-glucuronate(3-)  (intracellular)
   Genes: MetaCyc_GIWX_2973_MONOMER

34. UDP-N-acetylmuramate:NADP+ oxidoreductase, EC 1.1.1.158
   H(+) + UDP-N-acetyl-3-O-(1-carboxylatovinyl)-alpha-D-glucosamine + NADPH <-> NADP(+) + UDP-N-acetyl-alpha-D-muramate  (intracellular)
   Genes: CLC_3321 or MetaCyc_GIWX_3268_MONOMER

35. N-acetylmuramate 6-phosphate hydro-lyase (N-acetyl-D-glucosamine 6-phosphate forming), EC 4.2.1.126
   (R)-lactate + N-acetyl-D-glucosamine 6-phosphate <-> N-acetyl-beta-muramate 6-phosphate + H2O  (intracellular)
   Genes: CLC_1381 or MetaCyc_GIWX_1351_MONOMER

36. phosphoenolpyruvate:2,4-bis(acetylamino)-2,4,6-trideoxy-beta-L-altropyranose transferase (phosphate-hydrolysing, 2,7-acetylamino-transfering, 2-carboxy-2-oxoethyl-forming), EC 2.5.1.97
   H2O + 2,4-diacetamido-2,4,6-trideoxy-beta-L-altrose + phosphoenolpyruvate <-> pseudaminate + phosphate  (intracellular)
   Genes: CLC_2594

37. 2,3-diacetamido-2,3-dideoxy-alpha-D-glucuronate 2-epimerase, EC 5.1.3.23
   UDP-2,3-diacetamido-2,3-dideoxy-alpha-D-glucuronate <-> UDP-2,3-diacetamido-2,3-dideoxy-alpha-D-mannuronate  (intracellular)
   Genes: CLC_3002

38. phosphoenolpyruvate:N-acetyl-D-mannosamine-6-phosphate C-(1-carboxyvinyl)transferase (phosphate-hydrolysing, 2-carboxy-2-oxoethyl-forming), EC 2.5.1.56, 2.5.1.57
   N-acetyl-D-mannosamine-6-phosphate + H2O + phosphoenolpyruvate <-> N-acetylneuraminate-9-phosphate + phosphate  (intracellular)
   Genes: CLC_2553

39. GTP:alpha-D-mannose-1-phosphate guanylyltransferase, EC 2.7.7.13
   H(+) + GTP + alpha-D-mannose 1-phosphate(2-) <-> diphosphate(3-) + GDP-alpha-D-mannose  (intracellular)
   Genes: CLC_0150 or MetaCyc_GIWX_130_MONOMER

40. GDP:D-mannose-1-phosphate guanylyltransferase, EC 2.7.7.22
   H(+) + GDP-alpha-D-mannose + phosphate <-> H(+) + GDP(2-) + alpha-D-mannose 1-phosphate(2-)  (intracellular)
   Genes: CLC_0150 or MetaCyc_GIWX_130_MONOMER

Genes: CLC_0327, CLC_0330, CLC_0338, CLC_0347, CLC_0349, CLC_1633, CLC_2628, CLC_3221, MetaCyc_GIWX_3169_MONOMER, CLC_3018, MetaCyc_GIWX_2981_MONOMER, MetaCyc_GIWX_3540_MONOMER, CLC_1631, CLC_3016, MetaCyc_GIWX_2979_MONOMER, CLC_2721, CLC_0468, MetaCyc_GIWX_130_MONOMER, MetaCyc_GIWX_443_MONOMER, CLC_0150, CLC_2552, CLC_2653, MetaCyc_GIWX_2617_MONOMER, CLC_3355, CLC_0094, CLC_2710, MetaCyc_GIWX_3302_MONOMER, CLC_2592, MetaCyc_GIWX_2556_MONOMER, CLC_3523, MetaCyc_GIWX_3457_MONOMER, CLC_0196, MetaCyc_GIWX_2674_MONOMER, CLC_2711, MetaCyc_GIWX_2675_MONOMER, CLC_3365, MetaCyc_GIWX_3312_MONOMER, MetaCyc_GIWX_176_MONOMER, MetaCyc_GIWX_2965_MONOMER, CLC_0207, CLC_3545, MetaCyc_GIWX_187_MONOMER, MetaCyc_GIWX_3478_MONOMER, CLC_3321, MetaCyc_GIWX_3268_MONOMER, CLC_2553, CLC_1381, MetaCyc_GIWX_1351_MONOMER, CLC_3010, CLC_1109, CLC_1134, CLC_2709, CLC_1364, CLC_2714, CLC_2715, CLC_2594, CLC_3002, MetaCyc_GIWX_1599_MONOMER, MetaCyc_GIWX_2973_MONOMER